Cysteine degradation I in Mus musculus
Subsystem of mitoMAP (conservative Mouse-GEM GPR patch) (james-os/Metabolic-pipeline), a genome-scale metabolic model of Mus musculus. It holds 3 reactions and 5 genes.

1. CYSO L-Cysteine + Oxygen --> 3-Sulfino-L-alanine, EC 1.13.11.20
   L-Cysteine + Oxygen -> 3-Sulfino-L-alanine + 2 H  (cytosol)
   Genes: Cdo1 or ENSG00000129596

2. 3SALATAi 3-Sulfino-L-alanine + 2-Oxoglutarate --> 3-Sulfinylpyruvate + L-Glutamate, EC 2.6.1.1
   3-Sulfino-L-alanine + 2-Oxoglutarate + H <-> 3-Sulfinylpyruvate + L-Glutamate  (cytosol)
   Genes: Got1 or ENSG00000120053

3. 3SPYRSP 3-Sulfinylpyruvate + H2O --> Sulfite + Pyruvate, EC 3.13.1
   3-Sulfinylpyruvate + H2O <-> H + Pyruvate + Sulfite  (cytosol)
   Genes: Non-Enzymatic